Pathway: Degradation of aromatic compounds - Brucella sp. JSBI001
KEGG pathway bruc01220
Organism: Brucella sp. JSBI001 (Prokaryotes > Bacteria > Alphaproteobacteria > Brucella)
Projected from a reference pathway through KEGG orthologs, so not all of it need apply to this organism.
Only part of this genome's gene assignments is listed here.
Class: Pathway map

[Reactions]
2-Oxo-2,3-dihydrofuran-5-acetate => 3-Oxoadipate. 2-Oxo-2,3-dihydrofuran-5-acetate + H2O <=> 3-Oxoadipate (R02991, EC 3.1.1.24). Catalysed by 3-oxoadipate enol-lactonase: pcaD (LJ361_14885).
3,4-Dihydroxybenzoate => 3-Carboxy-cis,cis-muconate. 3,4-Dihydroxybenzoate + Oxygen <=> 3-Carboxy-cis,cis-muconate (R01631, EC 1.13.11.3). Catalysed by protocatechuate 3,4-dioxygenase, alpha subunit: pcaG (LJ361_14865); protocatechuate 3,4-dioxygenase, beta subunit: pcaH (LJ361_14870).
2-Carboxy-2,5-dihydro-5-oxofuran-2-acetate => 2-Oxo-2,3-dihydrofuran-5-acetate. 2-Carboxy-2,5-dihydro-5-oxofuran-2-acetate <=> 2-Oxo-2,3-dihydrofuran-5-acetate + CO2 (R03470, EC 4.1.1.44). Catalysed by 4-carboxymuconolactone decarboxylase: pcaC (LJ361_14880).
4-Hydroxybenzoate => 3,4-Dihydroxybenzoate. 4-Hydroxybenzoate + Oxygen + NADPH + H+ <=> 3,4-Dihydroxybenzoate + NADP+ + H2O (R01298, EC 1.14.13.2). Catalysed by p-hydroxybenzoate 3-monooxygenase: pobA (LJ361_14895).
1-Hydroxymethylnaphthalene => 1-Naphthaldehyde. 1-Hydroxymethylnaphthalene + NAD+ <=> 1-Naphthaldehyde + NADH + H+ (R06917, EC 1.1.1.1). Catalysed by S-(hydroxymethyl)glutathione dehydrogenase / alcohol dehydrogenase: LJ361_00745; alcohol dehydrogenase, propanol-preferring: adhP (LJ361_01080).
(2-Naphthyl)methanol => 2-Naphthaldehyde. (2-Naphthyl)methanol + NAD+ <=> 2-Naphthaldehyde + NADH + H+ (R06927, EC 1.1.1.1). Catalysed by S-(hydroxymethyl)glutathione dehydrogenase / alcohol dehydrogenase: LJ361_00745; alcohol dehydrogenase, propanol-preferring: adhP.
